One subsystem of AGORA2 Enterococcus faecalis UAA1014, a genome-scale metabolic model of Enterococcus faecalis UAA1014, version 2.01: 4 reactions and 5 genes.

1. 4-Hydroxy-L-threonine synthase, EC 4.2.3.1
   Water + O-Phospho-4-hydroxy-L-threonine → 4-Hydroxy-L-threonine + hydrogenphosphate  (cytosol)
   Genes: U9O_RS13725
   MetaNetX MNXR239

2. Erythrose 4-phosphate dehydrogenase, EC 1.2.1.72
   D-Erythrose 4-phosphate + Water + Nicotinamide adenine dinucleotide ⇌ 4-Phospho-D-erythronate + 2 proton + Nicotinamide adenine dinucleotide - reduced  (cytosol)
   Genes: 1158546.3.1474.peg
   MetaNetX MNXR1822

3. Erythronate 4-phosphate (4per) dehydrogenase, EC 1.1.1.290
   4-Phospho-D-erythronate + Nicotinamide adenine dinucleotide ⇌ proton + Nicotinamide adenine dinucleotide - reduced + 2-Oxo-3-hydroxy-4-phosphobutanoate  (cytosol)
   Genes: 1158546.3.2448_4.peg or 1158546.3.2678_4.peg
   MetaNetX MNXR4160

4. Pyridoxal Kinase, EC 2.7.1.35
   ATP + Pyridoxal → ADP + proton + Pyridoxal 5-phosphate  (cytosol)
   Genes: 1158546.3.1824_12.peg
   Rhea 10227; KEGG R00174; MetaNetX MNXR103361

Subsystem: Vitamin B6 metabolism